Model Exported from COBRA Toolbox (pwendering/COMMIT): Reactions with no subsystem (part 3 of 10)
Organism: an organism or community that the file does not name
1922 reactions and 1104 genes.

reaction | equation | compartment | EC | gene rule | PMID
MNXR99153_c | Hexadecanoate (n-C16:0) + Coenzyme A + ATP → Diphosphate + AMP + Palmitoyl-CoA (n-C16:0CoA) | cytosol | - | Soil724D2|Soil724D2.peg.5015 | -
MNXR99131_c | H2O + Palmitoyl-CoA (n-C16:0CoA) → H+ + Hexadecanoate (n-C16:0) + Coenzyme A | cytosol | - | Soil724D2|Soil724D2.peg.4982 | -
MNXR99257_c | Hexadecanoate (n-C16:0) + 8 Coenzyme A + 7 H2O + ATP + 7 Flavin adenine dinucleotide oxidized + 7 Nicotinamide adenine dinucleotide → 7 H+ + 7 Nicotinamide adenine dinucleotide - reduced + Diphosphate + AMP + 8 Acetyl-CoA + 7 Flavin adenine dinucleotide reduced | cytosol | - | - | -
MNXR96217_c | Butyrate (n-C4:0) + Acetyl-CoA → Butanoyl-CoA + Acetate | cytosol | - | Soil724D2|Soil724D2.peg.5503 | -
MNXR106951_c | Acetoacetate + Butanoyl-CoA ⇌ Acetoacetyl-CoA + Butyrate | cytosol | - | Soil724D2|Soil724D2.peg.5502 | -
RXN-20155_c | Acetyl-CoA + a [protein] S-acetyl-L-cysteine ⇌ Acetoacetyl-CoA + a [protein]-L-cysteine | cytosol | - | Soil724D2|Soil724D2.peg.39 | -
MNXR106949_c | Acetoacetyl-CoA + H2O → H+ + Coenzyme A + Acetoacetate | cytosol | - | Soil724D2|Soil724D2.peg.5502 | -
MNXR102148_c | Acetoacetate + Succinyl-CoA → Acetoacetyl-CoA + Succinate | cytosol | - | Soil724D2|Soil724D2.peg.4366 or (Soil724D2|Soil724D2.peg.4366 and Soil724D2|Soil724D2.peg.4367) or (Soil724D2|Soil724D2.peg.4367 and Soil724D2|Soil724D2.peg.5502) | -
MNXR107256_c | H+ + Acetoacetyl-CoA + Nicotinamide adenine dinucleotide phosphate - reduced → R 3 Hydroxybutanoyl CoA + Nicotinamide adenine dinucleotide phosphate | cytosol | - | Soil724D2|Soil724D2.peg.229 | -
MNXR108069_c | (S)-3-Hydroxybutanoyl-CoA ⇌ R 3 Hydroxybutanoyl CoA | cytosol | - | Soil724D2|Soil724D2.peg.3500 | -
MNXR104614_c | 4 H+ + Benzoate + Succinyl-CoA ⇌ Benzoyl-CoA + Succinate | cytosol | - | - | -
MNXR96324_c | 4 H+ + O-Succinylbenzoyl-CoA + Coenzyme A ⇌ Benzoyl-CoA + Succinyl-CoA | cytosol | - | - | -
MNXR94940_c | 3-Oxoadipate + Succinyl-CoA → 3-Oxoadipyl-CoA + Succinate | cytosol | - | - | -
MNXR94967_c | Coenzyme A + 3-Oxoadipyl-CoA → Acetyl-CoA + Succinyl-CoA | cytosol | - | Soil724D2|Soil724D2.peg.4365 | -
MNXR96920_c | H2O + Acetyl-CoA + Oxaloacetate → H+ + Coenzyme A + Citrate | cytosol | - | Soil724D2|Soil724D2.peg.4128 or Soil724D2|Soil724D2.peg.550 | -
MNXR95384_c | Citrate ⇌ Isocitrate | cytosol | - | Soil724D2|Soil724D2.peg.5754 | -
MNXR95387_c | H2O + Cis-Aconitate ⇌ Isocitrate | cytosol | - | Soil724D2|Soil724D2.peg.5754 | -
MNXR100781_c | Nicotinamide adenine dinucleotide phosphate + Isocitrate ⇌ CO2 + 2-Oxoglutarate + Nicotinamide adenine dinucleotide phosphate - reduced | cytosol | - | Soil724D2|Soil724D2.peg.4129 | -
MNXR95655_c | Coenzyme A + 2-Oxoglutarate + Nicotinamide adenine dinucleotide → Nicotinamide adenine dinucleotide - reduced + CO2 + Succinyl-CoA | cytosol | - | Soil724D2|Soil724D2.peg.2224 or Soil724D2|Soil724D2.peg.6037 | -
MNXR100741_c | L-Homoserine + Succinyl-CoA → Coenzyme A + O-Succinyl-L-homoserine | cytosol | - | Soil724D2|Soil724D2.peg.1577 | -
MNXR104380_c | L-Cysteine + O-Succinyl-L-homoserine → H+ + Succinate + L-Cystathionine | cytosol | - | Soil724D2|Soil724D2.peg.1576 or Soil724D2|Soil724D2.peg.1752 or Soil724D2|Soil724D2.peg.5572 | -
MNXR104615_c | 4-Hydroxybenzoate + Succinyl-CoA ⇌ Succinate + 4 hydroxybenoyl CoA | cytosol | - | - | -
MNXR99641_c | Ubiquinone-8 + Succinate → Ubiquinol-8 + Fumarate | cytosol | - | Soil724D2|Soil724D2.peg.2057 | -
MNXR138059_c | N(omega)-(L-Arginino)succinate ⇌ L-Arginine + Fumarate | cytosol | - | Soil724D2|Soil724D2.peg.6522 or Soil724D2|Soil724D2.peg.6856 | -
MNXR95940_c | H+ + L-Arginine → CO2 + Agmatine | cytosol | - | Soil724D2|Soil724D2.peg.364 | -
MNXR95529_c | H2O + Agmatine → N-Carbamoylputrescine + Ammonium | cytosol | - | Soil724D2|Soil724D2.peg.5047 | -
MNXR96483_c | 2 H+ + N-Carbamoylputrescine + 2 H2O → Putrescine + Ammonium + Bicarbonate | cytosol | - | Soil724D2|Soil724D2.peg.70 | -
MNXR103337_c | Putrescine + 2-Oxoglutarate → 4-Aminobutanal + L-Glutamate | cytosol | - | - | -
MNXR94991_c | H2O + 4-Aminobutanal + Nicotinamide adenine dinucleotide phosphate → 2 H+ + 4-Aminobutanoate + Nicotinamide adenine dinucleotide phosphate - reduced | cytosol | - | Soil724D2|Soil724D2.peg.3711 | -
MNXR113544_c | 4-Aminobutanoate + Pyruvate ⇌ Succinic semialdehyde + L-Alanine | cytosol | - | Soil724D2|Soil724D2.peg.5504 or Soil724D2|Soil724D2.peg.72 | -
MNXR104541_c | Succinic semialdehyde + H2O + Nicotinamide adenine dinucleotide phosphate → 2 H+ + Succinate + Nicotinamide adenine dinucleotide phosphate - reduced | cytosol | - | Soil724D2|Soil724D2.peg.1750 | -
MNXR104635_c | Coenzyme A + Succinate + ATP ⇌ ADP + Phosphate + Succinyl-CoA | cytosol | - | Soil724D2|Soil724D2.peg.207 or (Soil724D2|Soil724D2.peg.207 and Soil724D2|Soil724D2.peg.208) | -
MNXR101661_c | Succinyl-CoA → (R)-Methylmalonyl-CoA | cytosol | - | Soil724D2|Soil724D2.peg.43 | -
MNXR101657_c | (R)-Methylmalonyl-CoA ⇌ (S)-Methylmalonyl-CoA | cytosol | - | Soil724D2|Soil724D2.peg.5996 | -
MNXR103100_c | ATP + Bicarbonate + Propanoyl-CoA ⇌ H+ + ADP + (S)-Methylmalonyl-CoA + Phosphate | cytosol | - | Soil724D2|Soil724D2.peg.4675 or Soil724D2|Soil724D2.peg.2838 | -
MNXR108133_c | Coenzyme A + methylmalonate + ATP ⇌ Diphosphate + AMP + (R)-Methylmalonyl-CoA | cytosol | - | Soil724D2|Soil724D2.peg.5015 | -
MNXR104542_c | H+ + Nicotinamide adenine dinucleotide phosphate - reduced + Succinyl-CoA ⇌ Coenzyme A + Succinic semialdehyde + Nicotinamide adenine dinucleotide phosphate | cytosol | - | Soil724D2|Soil724D2.peg.1750 | -
MNXR138858_c | H2O + Succinyl-CoA + 2,3,4,5-Tetrahydrodipicolinate → Coenzyme A + N-Succinyl-2-L-amino-6-oxoheptanedioate | cytosol | - | - | -
MNXR104301_c | N-Succinyl-LL-2,6-diaminoheptanedioate + 2-Oxoglutarate ⇌ N-Succinyl-2-L-amino-6-oxoheptanedioate + L-Glutamate | cytosol | - | Soil724D2|Soil724D2.peg.1599 | -
MNXR95904_c | 2-Oxoglutarate + 5-Aminopentanoate ⇌ 5-Oxopentanoate + L-Glutamate | cytosol | - | - | -
MNXR102248_c | 5-Oxopentanoate + H2O + Nicotinamide adenine dinucleotide → 2 H+ + Nicotinamide adenine dinucleotide - reduced + Glutarate | cytosol | - | Soil724D2|Soil724D2.peg.1750 or Soil724D2|Soil724D2.peg.882 | -
MNXR100212_c | Glutarate + Coenzyme A + ATP → Glutaryl-CoA + ADP + Phosphate | cytosol | - | - | -
MNXR100293_c | H+ + Flavin adenine dinucleotide oxidized + Glutaryl-CoA → CO2 + Crotonoyl-CoA + Flavin adenine dinucleotide reduced | cytosol | - | - | -
MNXR115932_c | 2 H+ + Glutaryl-CoA + an oxidized electron-transfer flavoprotein → CO2 + Crotonoyl-CoA + a reduced electron-transfer flavoprotein | cytosol | - | Soil724D2|Soil724D2.peg.44 or Soil724D2|Soil724D2.peg.48 | -
MNXR96079_c | 2-Oxoglutarate + L-Aspartate ⇌ Oxaloacetate + L-Glutamate | cytosol | - | Soil724D2|Soil724D2.peg.1599 or Soil724D2|Soil724D2.peg.5362 or Soil724D2|Soil724D2.peg.6838 | -
MNXR101439_c | Nicotinamide adenine dinucleotide + L-Malate ⇌ H+ + Nicotinamide adenine dinucleotide - reduced + Oxaloacetate | cytosol | - | Soil724D2|Soil724D2.peg.4130 | -
MNXR103099_c | ATP + Oxaloacetate → CO2 + ADP + Phosphoenolpyruvate | cytosol | - | Soil724D2|Soil724D2.peg.2382 | -
MNXR95297_c | H2O + N-Acetyl-D-mannosamine + Phosphoenolpyruvate → N-Acetylneuraminate + Phosphate | cytosol | - | - | -
MNXR95296_c | N-Acetylneuraminate → Pyruvate + N-Acetyl-D-mannosamine | cytosol | - | Soil724D2|Soil724D2.peg.5975 | -
MNXR97831_c | H+ + Pyruvate + Glyceraldehyde 3-phosphate → CO2 + 1-deoxy-D-xylulose 5-phosphate | cytosol | - | Soil724D2|Soil724D2.peg.2847 | -
MNXR97830_c | H+ + Nicotinamide adenine dinucleotide phosphate - reduced + 1-deoxy-D-xylulose 5-phosphate → 2-C-methyl-D-erythritol 4-phosphate + Nicotinamide adenine dinucleotide phosphate | cytosol | - | Soil724D2|Soil724D2.peg.157 | -
MNXR96807_c | H+ + 2-C-methyl-D-erythritol 4-phosphate + CTP → Diphosphate + 4-(cytidine 5'-diphospho)-2-C-methyl-D-erythritol | cytosol | - | Soil724D2|Soil724D2.peg.6730 | -
MNXR96558_c | 4-(cytidine 5'-diphospho)-2-C-methyl-D-erythritol + ATP → H+ + 2-phospho-4-(cytidine 5'-diphospho)-2-C-methyl-D-erythritol + ADP | cytosol | - | Soil724D2|Soil724D2.peg.6401 | -
MNXR101424_c | 2-phospho-4-(cytidine 5'-diphospho)-2-C-methyl-D-erythritol → 2-C-methyl-D-erythritol 2,4-cyclodiphosphate + CMP | cytosol | - | Soil724D2|Soil724D2.peg.6729 | -
MNXR101448_c | Nicotinamide adenine dinucleotide - reduced + 2-C-methyl-D-erythritol 2,4-cyclodiphosphate → H2O + 1-hydroxy-2-methyl-2-(E)-butenyl 4-diphosphate + Nicotinamide adenine dinucleotide | cytosol | - | Soil724D2|Soil724D2.peg.4176 or Soil724D2|Soil724D2.peg.5452 | -
MNXR97524_c | H+ + Nicotinamide adenine dinucleotide - reduced + 1-hydroxy-2-methyl-2-(E)-butenyl 4-diphosphate → Dimethylallyl diphosphate + H2O + Nicotinamide adenine dinucleotide | cytosol | - | Soil724D2|Soil724D2.peg.1559 or Soil724D2|Soil724D2.peg.3574 | -
MNXR100796_c | Isopentenyl diphosphate ⇌ Dimethylallyl diphosphate | cytosol | - | Soil724D2|Soil724D2.peg.3573 or Soil724D2|Soil724D2.peg.5632 | -
MNXR100874_c | H+ + Nicotinamide adenine dinucleotide - reduced + 1-hydroxy-2-methyl-2-(E)-butenyl 4-diphosphate → H2O + Nicotinamide adenine dinucleotide + Isopentenyl diphosphate | cytosol | - | Soil724D2|Soil724D2.peg.1559 or Soil724D2|Soil724D2.peg.3574 | -
MNXR110252_c | Farnesyl diphosphate + 8 Isopentenyl diphosphate → 8 Diphosphate + Bactoprenyl diphosphate | cytosol | - | Soil724D2|Soil724D2.peg.159 | -
MNXR134586_c | H2O + Bactoprenyl diphosphate → 2 H+ + Undecaprenyl phosphate + Phosphate | cytosol | - | Soil724D2|Soil724D2.peg.4086 | -
MNXR102373_c | UDP-N-acetylmuramoyl-L-alanyl-D-glutamyl-meso-2,6-diaminopimeloyl-D-alanyl-D-alanine + Undecaprenyl phosphate → Undecaprenyl-diphospho-N-acetylmuramoyl-L-alanyl-D-glutamyl-meso-2,6-diaminopimeloyl-D-alanyl-D-alanine + UMP | cytosol | - | Soil724D2|Soil724D2.peg.461 | -
MNXR105037_c | Undecaprenyl-diphospho-N-acetylmuramoyl-L-alanyl-D-glutamyl-meso-2,6-diaminopimeloyl-D-alanyl-D-alanine + UDP-N-acetyl-D-glucosamine → H+ + UDP + Undecaprenyl-diphospho-N-acetylmuramoyl-(N-acetylglucosamine)-L-ala-D-glu-meso-2,6-diaminopimeloyl-D-ala-D-ala | cytosol | - | Soil724D2|Soil724D2.peg.458 or Soil724D2|Soil724D2.peg.4661 | -
MNXR102032_c | H2O + UMP → Uridine + Phosphate | cytosol | - | Soil724D2|Soil724D2.peg.1672 or Soil724D2|Soil724D2.peg.4092 or Soil724D2|Soil724D2.peg.4684 or Soil724D2|Soil724D2.peg.6557 | -
MNXR103377_c | Uridine + Phosphate ⇌ Uracil + Alpha-D-Ribose 1-phosphate | cytosol | - | Soil724D2|Soil724D2.peg.2899 or Soil724D2|Soil724D2.peg.5807 | -
MNXR138258_c | Deoxyuridine + Phosphate ⇌ Uracil + 2-Deoxy-D-ribose 1-phosphate | cytosol | - | Soil724D2|Soil724D2.peg.2896 or Soil724D2|Soil724D2.peg.2899 | -
MNXR138715_c | 2-Deoxy-D-ribose 1-phosphate ⇌ 2-Deoxy-D-ribose 5-phosphate | cytosol | - | Soil724D2|Soil724D2.peg.2894 | -
MNXR97787_c | 2-Deoxy-D-ribose 5-phosphate → Glyceraldehyde 3-phosphate + Acetaldehyde | cytosol | - | Soil724D2|Soil724D2.peg.556 | -
MNXR138326_c | D-Fructose 6-phosphate ⇌ Dihydroxyacetone + Glyceraldehyde 3-phosphate | cytosol | - | - | -
MNXR97361_c | ATP + Dihydroxyacetone → H+ + ADP + Dihydroxyacetone phosphate | cytosol | - | Soil724D2|Soil724D2.peg.5182 | -
MNXR99459_c | D-Fructose 1,6-bisphosphate ⇌ Glyceraldehyde 3-phosphate + Dihydroxyacetone phosphate | cytosol | - | Soil724D2|Soil724D2.peg.2468 or Soil724D2|Soil724D2.peg.2481 or Soil724D2|Soil724D2.peg.3374 or Soil724D2|Soil724D2.peg.5080 | -
MNXR100040_c | Glyceraldehyde 3-phosphate + Nicotinamide adenine dinucleotide + Phosphate ⇌ H+ + Nicotinamide adenine dinucleotide - reduced + 3-Phospho-D-glyceroyl phosphate | cytosol | - | Soil724D2|Soil724D2.peg.1763 or Soil724D2|Soil724D2.peg.2541 or Soil724D2|Soil724D2.peg.4198 or Soil724D2|Soil724D2.peg.5181 | -
MNXR100041_c | H+ + 3-Phospho-D-glyceroyl phosphate + Nicotinamide adenine dinucleotide phosphate - reduced → Nicotinamide adenine dinucleotide phosphate + Glyceraldehyde 3-phosphate + Phosphate | cytosol | - | Soil724D2|Soil724D2.peg.2541 | -
MNXR103011_c | Alpha-D-Ribose 5-phosphate + L-Glutamine + Glyceraldehyde 3-phosphate → H+ + Pyridoxal 5'-phosphate + 3 H2O + L-Glutamate + Phosphate | cytosol | - | - | -
MNXR103368_c | Pyridoxal 5'-phosphate + H2O → Pyridoxal + Phosphate | cytosol | - | Soil724D2|Soil724D2.peg.1282 or Soil724D2|Soil724D2.peg.1518 or Soil724D2|Soil724D2.peg.1542 or Soil724D2|Soil724D2.peg.5967 or Soil724D2|Soil724D2.peg.748 | -
MNXR103361_c | ATP + Pyridoxal → H+ + Pyridoxal 5'-phosphate + ADP | cytosol | - | - | -
MNXR95697_c | D-Alanine + Pyridoxal 5'-phosphate ⇌ Pyruvate + Pyridoxamine 5'-phosphate | cytosol | - | Soil724D2|Soil724D2.peg.6971 | -
MNXR100998_c | Dihydrolipoyl carrier protein LarG + Menaquinol 8 + 2 Pyruvate ⇌ Lipoyl carrier protein LarG + 2 D-Lactate + Menaquinone 8 | cytosol | - | - | -
MNXR140040_c | D-Lactate + 2 Cytochromes-C-Oxidized → 2 H+ + Pyruvate + 4 Ferrocytochrome C | cytosol | - | Soil724D2|Soil724D2.peg.7226 | -
MNXR101040_c | L-Lactate + Nicotinamide adenine dinucleotide ⇌ H+ + Nicotinamide adenine dinucleotide - reduced + Pyruvate | cytosol | - | Soil724D2|Soil724D2.peg.2706 | -
MNXR102425_c | Coenzyme A + Pyruvate + Nicotinamide adenine dinucleotide → Nicotinamide adenine dinucleotide - reduced + CO2 + Acetyl-CoA | cytosol | - | Soil724D2|Soil724D2.peg.1953 or Soil724D2|Soil724D2.peg.6037 or (Soil724D2|Soil724D2.peg.2224 and Soil724D2|Soil724D2.peg.2225 and Soil724D2|Soil724D2.peg.2226) or (Soil724D2|Soil724D2.peg.2224 and Soil724D2|Soil724D2.peg.2225 and Soil724D2|Soil724D2.peg.2226 and Soil724D2|Soil724D2.peg.2227) | -
MNXR138455_c | Acetyl-CoA + D-Glucosamine 1-phosphate → H+ + Coenzyme A + N-Acetyl-D-glucosamine 1-phosphate | cytosol | - | Soil724D2|Soil724D2.peg.6405 | -
MNXR138899_c | H+ + UTP + N-Acetyl-D-glucosamine 1-phosphate → Diphosphate + UDP-N-acetyl-D-glucosamine | cytosol | - | Soil724D2|Soil724D2.peg.6405 | -
MNXR105025_c | H2O + UDP-N-acetyl-D-glucosamine → H+ + UDP + N-Acetyl-D-mannosamine | cytosol | - | Soil724D2|Soil724D2.peg.5384 or Soil724D2|Soil724D2.peg.6968 | -
MNXR95805_c | N-Acetyl-D-mannosamine + ATP → H+ + N-Acetyl-D-mannosamine 6-phosphate + ADP | cytosol | - | Soil724D2|Soil724D2.peg.5205 | -
MNXR95804_c | N-Acetyl-D-mannosamine 6-phosphate ⇌ N-Acetyl-D-glucosamine 6-phosphate | cytosol | - | - | -
MNXR95528_c | H2O + N-Acetyl-D-glucosamine 6-phosphate → Acetate + D-Glucosamine 6-phosphate | cytosol | - | Soil724D2|Soil724D2.peg.4097 or Soil724D2|Soil724D2.peg.4817 | -
MNXR134353_c | L-Cysteine + O Acetyl L homoserine ⇌ H+ + Acetate + Cystathionine | cytosol | - | Soil724D2|Soil724D2.peg.1576 or Soil724D2|Soil724D2.peg.1752 | -
MNXR95415_c | Thiosulfate + O-Acetyl-L-serine ⇌ H+ + S-Sulfo-L-cysteine + Acetate | cytosol | - | Soil724D2|Soil724D2.peg.6436 or Soil724D2|Soil724D2.peg.6240 or Soil724D2|Soil724D2.peg.1618 | -
MNXR139782_c | O-Acetyl-L-serine + L-Homocysteine ⇌ H+ + Acetate + L-Cystathionine | cytosol | - | Soil724D2|Soil724D2.peg.6436 or Soil724D2|Soil724D2.peg.6240 or Soil724D2|Soil724D2.peg.1618 or Soil724D2|Soil724D2.peg.2104 | -
MNXR105307_c | Acetate + ATP ⇌ Diphosphate + acetyl AMP | cytosol | - | Soil724D2|Soil724D2.peg.321 | -
MNXR105304_c | Coenzyme A + acetyl AMP ⇌ AMP + Acetyl-CoA | cytosol | - | Soil724D2|Soil724D2.peg.321 | -
MNXR100313_c | Acetyl-CoA + Glycine ⇌ L-2-Amino-3-oxobutanoate + Coenzyme A | cytosol | - | Soil724D2|Soil724D2.peg.6879 | -
MNXR100736_c | Acetyl-CoA + L-Homoserine ⇌ Coenzyme A + O Acetyl L homoserine | cytosol | - | Soil724D2|Soil724D2.peg.4060 | -
MNXR138035_c | O Acetyl L homoserine + Hydrogen sulfide → H+ + Acetate + L-Homocysteine | cytosol | - | Soil724D2|Soil724D2.peg.1576 or Soil724D2|Soil724D2.peg.4060 | -
MNXR138507_c | S-Methyl-L-methionine + L-Homocysteine → H+ + 2 L-Methionine | cytosol | - | Soil724D2|Soil724D2.peg.1747 | -
MNXR101407_c | H2O + ATP + L-Methionine → Diphosphate + S-Adenosyl-L-methionine + Phosphate | cytosol | - | Soil724D2|Soil724D2.peg.5360 or Soil724D2|Soil724D2.peg.7288 | -
MNXR97454_c | 2 S-Adenosyl-L-methionine + De-hypoxanthine futalosine + 2 Flavodoxin reduced → 2 Flavodoxin semi oxidized + 2 5'-Deoxyadenosine + 2 L-Methionine + Cyclic de-hypoxanthine futalosine | cytosol | - | Soil724D2|Soil724D2.peg.1263 or Soil724D2|Soil724D2.peg.1574 | -
MNXR103064_c | Coenzyme A + 2 Flavodoxin semi oxidized + Pyruvate → H+ + CO2 + Acetyl-CoA + 2 Flavodoxin reduced | cytosol | - | - | -
MNXR100751_c | Hexanoate (n-C6:0) + Acetyl-CoA → Hexanoyl-CoA (n-C6:0CoA) + Acetate | cytosol | - | Soil724D2|Soil724D2.peg.5503 | -
MNXR95303_c | Hexanoyl-CoA (n-C6:0CoA) + Flavin adenine dinucleotide oxidized ⇌ Flavin adenine dinucleotide reduced + Trans-Hex-2-enoyl-CoA | cytosol | - | - | -
MNXR95308_c | H+ + Nicotinamide adenine dinucleotide - reduced + Trans-Hex-2-enoyl-CoA → Hexanoyl-CoA (n-C6:0CoA) + Nicotinamide adenine dinucleotide | cytosol | - | Soil724D2|Soil724D2.peg.44 | -
MNXR99139_c | Hexanoyl-CoA (n-C6:0CoA) + H2O → H+ + Coenzyme A + Hexanoate (n-C6:0) | cytosol | - | - | -
MNXR117632_c | H+ + Nicotinamide adenine dinucleotide - reduced + Trans-Hex-2-enoyl-CoA → Hexanoyl CoA + Nicotinamide adenine dinucleotide | cytosol | - | Soil724D2|Soil724D2.peg.4205 | -
MNXR138033_c | H+ + Thiosulfate + O Acetyl L homoserine + 2 Reduced thioredoxin ⇌ 3 Sulfite + 2 Oxidized thioredoxin + Acetate + L-Homocysteine | cytosol | - | Soil724D2|Soil724D2.peg.1576 or Soil724D2|Soil724D2.peg.1575 or Soil724D2|Soil724D2.peg.4060 | -
MNXR113515_c | Thiosulfate + Menaquinol ⇌ 3 Sulfite + Menaquinone + hydrogen sulfide | cytosol | - | Soil724D2|Soil724D2.peg.5416 or Soil724D2|Soil724D2.peg.1689 or Soil724D2|Soil724D2.peg.4768 or Soil724D2|Soil724D2.peg.7262 | -
MNXR138828_c | O-Succinyl-L-homoserine + hydrogen sulfide ⇌ H+ + Succinate + L-Homocysteine | cytosol | - | Soil724D2|Soil724D2.peg.1576 or Soil724D2|Soil724D2.peg.1575 or Soil724D2|Soil724D2.peg.1752 or Soil724D2|Soil724D2.peg.4060 | -
MNXR138591_c | 5-Methyltetrahydrofolate + L-Homocysteine → H+ + L-Methionine + 5,6,7,8-Tetrahydrofolate | cytosol | - | Soil724D2|Soil724D2.peg.4932 or Soil724D2|Soil724D2.peg.5230 or Soil724D2|Soil724D2.peg.5353 | -
MNXR101474_c | H2O + L-Methionine → Ammonium + 2-Oxobutanoate + Methanethiol | cytosol | - | Soil724D2|Soil724D2.peg.5572 | -
MNXR134462_c | 2-Oxobutanoate + 2 Hydroxyethyl ThPP ⇌ 2 Aceto 2 hydroxybutanoate + Thiamine diphosphate | cytosol | - | Soil724D2|Soil724D2.peg.6062 or (Soil724D2|Soil724D2.peg.7120 and Soil724D2|Soil724D2.peg.6061) or Soil724D2|Soil724D2.peg.7121 | -
MNXR134507_c | 2 Aceto 2 hydroxybutanoate ⇌ R 3 Hydroxy 3 methyl 2 oxopentanoate | cytosol | - | Soil724D2|Soil724D2.peg.7119 | -
MNXR134506_c | 2 3 Dihydroxy 3 methylvalerate + Nicotinamide adenine dinucleotide phosphate ⇌ H+ + R 3 Hydroxy 3 methyl 2 oxopentanoate + Nicotinamide adenine dinucleotide phosphate - reduced | cytosol | - | Soil724D2|Soil724D2.peg.7119 | -
MNXR100903_c | (S)-2-Aceto-2-hydroxybutanoate ⇌ R 3 Hydroxy 3 methyl 2 oxopentanoate | cytosol | - | Soil724D2|Soil724D2.peg.7119 | -
MNXR100905_c | (R)-2,3-Dihydroxy-3-methylpentanoate + Nicotinamide adenine dinucleotide phosphate ⇌ H+ + R 3 Hydroxy 3 methyl 2 oxopentanoate + Nicotinamide adenine dinucleotide phosphate - reduced | cytosol | - | Soil724D2|Soil724D2.peg.7119 | -
MNXR142260_c | Lipoamide + 2 Methyl 1 hydroxypropyl TPP ⇌ Thiamine diphosphate + S 2 Methylpropionyl dihydrolipoamide | cytosol | - | Soil724D2|Soil724D2.peg.41 or (Soil724D2|Soil724D2.peg.2882 and Soil724D2|Soil724D2.peg.2881) or Soil724D2|Soil724D2.peg.42 | -
MNXR102429_c | Lipoamide + 2 Hydroxyethyl ThPP ⇌ Thiamine diphosphate + S-Acetyldihydrolipoamide | cytosol | - | Soil724D2|Soil724D2.peg.2227 and Soil724D2|Soil724D2.peg.2226 | -
MNXR142263_c | H+ + Thiamine diphosphate + (S)-3-Methyl-2-oxopentanoate → CO2 + 2 Methyl 1 hydroxybutyl TPP | cytosol | - | Soil724D2|Soil724D2.peg.2881 or (Soil724D2|Soil724D2.peg.42 and Soil724D2|Soil724D2.peg.2882) or Soil724D2|Soil724D2.peg.41 | -
MNXR142264_c | Lipoamide + 2 Methyl 1 hydroxybutyl TPP ⇌ Thiamine diphosphate + S 2 Methylbutanoyl dihydrolipoamide E | cytosol | - | Soil724D2|Soil724D2.peg.42 or (Soil724D2|Soil724D2.peg.2881 and Soil724D2|Soil724D2.peg.2882) or Soil724D2|Soil724D2.peg.41 | -
MNXR142262_c | Lipoamide + 3 Methyl 1 hydroxybutyl TPP ⇌ S 3 Methylbutanoyl dihydrolipoamide E + Thiamine diphosphate | cytosol | - | Soil724D2|Soil724D2.peg.41 or (Soil724D2|Soil724D2.peg.2882 and Soil724D2|Soil724D2.peg.42) or Soil724D2|Soil724D2.peg.2881 | -
MNXR142209_c | Dihydrolipoamide + Isovaleryl-CoA ⇌ Coenzyme A + S 3 Methylbutanoyl dihydrolipoamide E | cytosol | - | Soil724D2|Soil724D2.peg.2883 or Soil724D2|Soil724D2.peg.40 | -
MNXR107132_c | 4-Methyl-2-oxopentanoate + Enzyme N6-(lipoyl)lysine ⇌ CO2 + S 3 Methylbutanoyl dihydrolipoamide E | cytosol | - | Soil724D2|Soil724D2.peg.42 or Soil724D2|Soil724D2.peg.2881 or Soil724D2|Soil724D2.peg.2226 or Soil724D2|Soil724D2.peg.41 or Soil724D2|Soil724D2.peg.2882 | -
MNXR108654_c | Isovaleryl-CoA + Enzyme N6-(dihydrolipoyl)lysine ⇌ Coenzyme A + S 3 Methylbutanoyl dihydrolipoamide E | cytosol | - | Soil724D2|Soil724D2.peg.2225 or Soil724D2|Soil724D2.peg.2883 | -
MNXR138867_c | Thiamin + ATP ⇌ H+ + AMP + Thiamine diphosphate | cytosol | - | Soil724D2|Soil724D2.peg.7251 | -
MNXR102428_c | H+ + Pyruvate + Thiamine diphosphate → CO2 + 2 Hydroxyethyl ThPP | cytosol | - | Soil724D2|Soil724D2.peg.6061 or (Soil724D2|Soil724D2.peg.7121 and Soil724D2|Soil724D2.peg.6062) or Soil724D2|Soil724D2.peg.7120 or (Soil724D2|Soil724D2.peg.2227 and Soil724D2|Soil724D2.peg.2226) | -
MNXR107912_c | Thiamine diphosphate + ALCTT ⇌ 2 Hydroxyethyl ThPP + Pyruvate | cytosol | - | Soil724D2|Soil724D2.peg.6061 or (Soil724D2|Soil724D2.peg.7121 and Soil724D2|Soil724D2.peg.7120) or Soil724D2|Soil724D2.peg.6062 | -
MNXR117600_c | 2 Hydroxyethyl ThPP + a [pyruvate dehydrogenase E2 protein] N6-lipoyl-L-lysine → Thiamine diphosphate + a [pyruvate dehydrogenase E2 protein] N6-S-acetyldihydrolipoyl-L-lysine | cytosol | - | Soil724D2|Soil724D2.peg.323 | -
MNXR142259_c | H+ + 3-Methyl-2-oxobutanoate + Thiamine diphosphate → CO2 + 2 Methyl 1 hydroxypropyl TPP | cytosol | - | Soil724D2|Soil724D2.peg.2881 or (Soil724D2|Soil724D2.peg.42 and Soil724D2|Soil724D2.peg.41) or Soil724D2|Soil724D2.peg.2882 | -
MNXR142261_c | H+ + Thiamine diphosphate + 4-Methyl-2-oxopentanoate → CO2 + 3 Methyl 1 hydroxybutyl TPP | cytosol | - | Soil724D2|Soil724D2.peg.2881 or (Soil724D2|Soil724D2.peg.42 and Soil724D2|Soil724D2.peg.41) or Soil724D2|Soil724D2.peg.2882 | -
MNXR104756_c | H2O + Thiamine diphosphate ⇌ H+ + Thiamin monophosphate + Phosphate | cytosol | - | Soil724D2|Soil724D2.peg.530 or Soil724D2|Soil724D2.peg.272 | -
MNXR104907_c | ATP + Thiamin monophosphate → Thiamine diphosphate + ADP | cytosol | - | Soil724D2|Soil724D2.peg.1988 | -
MNXR95883_c | (S)-2-Acetolactate + Thiamine diphosphate ⇌ 2 2 Hydroxyethyl ThPP + Pyruvate | cytosol | - | Soil724D2|Soil724D2.peg.6061 or Soil724D2|Soil724D2.peg.7121 or Soil724D2|Soil724D2.peg.6062 or Soil724D2|Soil724D2.peg.7120 | -
MNXR95215_c | 2-Oxobutanoate + 2 2 Hydroxyethyl ThPP ⇌ (S)-2-Aceto-2-hydroxybutanoate + Thiamine diphosphate | cytosol | - | Soil724D2|Soil724D2.peg.6061 or Soil724D2|Soil724D2.peg.7121 or Soil724D2|Soil724D2.peg.6062 or Soil724D2|Soil724D2.peg.7120 | -
MNXR101698_c | Thiamine diphosphate + 4-Methyl-2-oxopentanoate → CO2 + 3-Methyl-1-hydroxybutyl-ThPP | cytosol | - | Soil724D2|Soil724D2.peg.42 or Soil724D2|Soil724D2.peg.2881 or Soil724D2|Soil724D2.peg.2226 or Soil724D2|Soil724D2.peg.41 or Soil724D2|Soil724D2.peg.2882 | -
MNXR111209_c | 3-Methyl-1-hydroxybutyl-ThPP + Enzyme N6-(lipoyl)lysine → S 3 Methylbutanoyl dihydrolipoamide E + Thiamine diphosphate | cytosol | - | Soil724D2|Soil724D2.peg.42 or Soil724D2|Soil724D2.peg.2881 or Soil724D2|Soil724D2.peg.2226 or Soil724D2|Soil724D2.peg.41 or Soil724D2|Soil724D2.peg.2882 | -
MNXR101697_c | Thiamine diphosphate + (S)-3-Methyl-2-oxopentanoate → CO2 + 2-Methyl-1-hydroxybutyl-ThPP | cytosol | - | Soil724D2|Soil724D2.peg.42 or Soil724D2|Soil724D2.peg.2881 or Soil724D2|Soil724D2.peg.2226 or Soil724D2|Soil724D2.peg.41 or Soil724D2|Soil724D2.peg.2882 | -
MNXR111210_c | 2-Methyl-1-hydroxybutyl-ThPP + Enzyme N6-(lipoyl)lysine → Thiamine diphosphate + S 2 Methylbutanoyl dihydrolipoamide E | cytosol | - | Soil724D2|Soil724D2.peg.42 or Soil724D2|Soil724D2.peg.2881 or Soil724D2|Soil724D2.peg.2226 or Soil724D2|Soil724D2.peg.41 or Soil724D2|Soil724D2.peg.2882 | -
MNXR114300_c | 2-Oxobutanoate + Thiamine diphosphate ⇌ CO2 + 2-(alpha-Hydroxypropyl)thiamine diphosphate | cytosol | - | Soil724D2|Soil724D2.peg.42 or Soil724D2|Soil724D2.peg.2881 or Soil724D2|Soil724D2.peg.2226 or Soil724D2|Soil724D2.peg.41 or Soil724D2|Soil724D2.peg.2882 | -
MNXR114301_c | 2-(alpha-Hydroxypropyl)thiamine diphosphate + Enzyme N6-(lipoyl)lysine ⇌ Enzyme N6-(S-propyldihydrolipoyl)lysine + Thiamine diphosphate | cytosol | - | Soil724D2|Soil724D2.peg.42 or Soil724D2|Soil724D2.peg.2881 or Soil724D2|Soil724D2.peg.2226 or Soil724D2|Soil724D2.peg.41 or Soil724D2|Soil724D2.peg.2882 | -
MNXR114302_c | Propanoyl-CoA + Enzyme N6-(dihydrolipoyl)lysine ⇌ Coenzyme A + Enzyme N6-(S-propyldihydrolipoyl)lysine | cytosol | - | Soil724D2|Soil724D2.peg.2225 or Soil724D2|Soil724D2.peg.2883 | -
MNXR135216_c | Dihydrolipoamide + 2-Methylbutanoyl-CoA ⇌ Coenzyme A + S 2 Methylbutanoyl dihydrolipoamide E | cytosol | - | Soil724D2|Soil724D2.peg.2883 or Soil724D2|Soil724D2.peg.40 | -
MNXR108002_c | (S)-2-Methylbutanoyl-CoA + Enzyme N6-(dihydrolipoyl)lysine ⇌ Coenzyme A + S 2 Methylbutanoyl dihydrolipoamide E | cytosol | - | Soil724D2|Soil724D2.peg.2225 or Soil724D2|Soil724D2.peg.2883 | -
MNXR108745_c | (S)-3-Methyl-2-oxopentanoate + Enzyme N6-(lipoyl)lysine ⇌ CO2 + S 2 Methylbutanoyl dihydrolipoamide E | cytosol | - | Soil724D2|Soil724D2.peg.42 or Soil724D2|Soil724D2.peg.2881 or Soil724D2|Soil724D2.peg.2226 or Soil724D2|Soil724D2.peg.41 or Soil724D2|Soil724D2.peg.2882 | -
MNXR102426_c | H+ + FMN + Coenzyme A + Pyruvate → CO2 + Reduced FMN + Acetyl-CoA | cytosol | - | Soil724D2|Soil724D2.peg.101 and Soil724D2|Soil724D2.peg.102 | -
MNXR99485_c | Isethionic acid + Reduced FMN + O2 → H+ + Sulfite + FMN + H2O + Glycolaldehyde | cytosol | - | Soil724D2|Soil724D2.peg.1694 or Soil724D2|Soil724D2.peg.2124 | -
MNXR99607_c | 2 H+ + Nicotinamide adenine dinucleotide - reduced + FMN → Reduced FMN + Nicotinamide adenine dinucleotide | cytosol | - | Soil724D2|Soil724D2.peg.1592 or Soil724D2|Soil724D2.peg.1986 or Soil724D2|Soil724D2.peg.1555 | -
MNXR99498_c | Reduced FMN + Taurine + O2 → H+ + Sulfite + FMN + H2O + Aminoacetaldehyde | cytosol | - | Soil724D2|Soil724D2.peg.1694 | -
MNXR99597_c | 2 H+ + FMN + Nicotinamide adenine dinucleotide phosphate - reduced → Reduced FMN + Nicotinamide adenine dinucleotide phosphate | cytosol | - | Soil724D2|Soil724D2.peg.1592 or Soil724D2|Soil724D2.peg.4110 | -
MNXR115881_c | 2 H+ + FMN + NAD(P)H → Reduced FMN + NAD(P)+ | cytosol | - | Soil724D2|Soil724D2.peg.1592 or Soil724D2|Soil724D2.peg.1986 or Soil724D2|Soil724D2.peg.4110 | -
MNXR95752_c | H2O + Aminoacetaldehyde + Nicotinamide adenine dinucleotide → 2 H+ + Nicotinamide adenine dinucleotide - reduced + Glycine | cytosol | - | Soil724D2|Soil724D2.peg.3711 | -
MNXR100330_c | Glycine + 5,6,7,8-Tetrahydrofolate + Nicotinamide adenine dinucleotide → Nicotinamide adenine dinucleotide - reduced + CO2 + Ammonium + 5,10-Methylenetetrahydrofolate | cytosol | - | Soil724D2|Soil724D2.peg.1727 or Soil724D2|Soil724D2.peg.1953 or Soil724D2|Soil724D2.peg.6037 or (Soil724D2|Soil724D2.peg.1728 and Soil724D2|Soil724D2.peg.1729 and Soil724D2|Soil724D2.peg.1730 and Soil724D2|Soil724D2.peg.6037) | -
MNXR101749_c | 5,10-Methylenetetrahydrofolate + Nicotinamide adenine dinucleotide phosphate ⇌ 5,10-Methenyltetrahydrofolate + Nicotinamide adenine dinucleotide phosphate - reduced | cytosol | - | Soil724D2|Soil724D2.peg.2843 | -
MNXR140119_c | Nicotinamide adenine dinucleotide phosphate + a 5,10-methylenetetrahydrofolate ⇌ 5,10-Methenyltetrahydrofolate + Nicotinamide adenine dinucleotide phosphate - reduced | cytosol | - | Soil724D2|Soil724D2.peg.852 or Soil724D2|Soil724D2.peg.2843 | -
MNXR140117_c | H2O + 5,10-Methenyltetrahydrofolate ⇌ H+ + a 10-formyltetrahydrofolate | cytosol | - | Soil724D2|Soil724D2.peg.852 or Soil724D2|Soil724D2.peg.2843 | -
MNXR140063_c | N1-(5-Phospho-D-ribosyl)glycinamide + a 10-formyltetrahydrofolate ⇌ H+ + N2-Formyl-N1-(5-phospho-D-ribosyl)glycinamide + Tetrahydrofolate | cytosol | - | Soil724D2|Soil724D2.peg.4298 | -
MNXR108904_c | H2O + ATP + L-Glutamine + N2-Formyl-N1-(5-phospho-D-ribosyl)glycinamide → H+ + 5 Phosphoribosylformylglycinamidine + ADP + L-Glutamate + Phosphate | cytosol | - | Soil724D2|Soil724D2.peg.4302 and Soil724D2|Soil724D2.peg.4303 and Soil724D2|Soil724D2.peg.4301 | -
MNXR108734_c | 5 Phosphoribosylformylglycinamidine + ATP ⇌ H+ + AIR + ADP + Phosphate | cytosol | - | Soil724D2|Soil724D2.peg.4299 | -
MNXR134814_c | ATP + AIR + Bicarbonate → H+ + 5-amino-1-(5-phospho-D-ribosyl)imidazole-4-carboxylate + ADP + Phosphate | cytosol | - | Soil724D2|Soil724D2.peg.4307 and Soil724D2|Soil724D2.peg.4306 | -
MNXR95645_c | 5-amino-1-(5-phospho-D-ribosyl)imidazole-4-carboxylate ⇌ 5-phosphoribosyl-5-carboxyaminoimidazole | cytosol | - | Soil724D2|Soil724D2.peg.1338 | -
MNXR108987_c | ATP + L-Aspartate + 5-amino-1-(5-phospho-D-ribosyl)imidazole-4-carboxylate → H+ + (S)-2-[5-Amino-1-(5-phospho-D-ribosyl)imidazole-4-carboxamido]succinate + ADP + Phosphate | cytosol | - | Soil724D2|Soil724D2.peg.4304 | -
MNXR108735_c | H+ + 5-amino-1-(5-phospho-D-ribosyl)imidazole-4-carboxylate → CO2 + AIR | cytosol | - | (Soil724D2|Soil724D2.peg.4306 and Soil724D2|Soil724D2.peg.4307) or Soil724D2|Soil724D2.peg.4306 or Soil724D2|Soil724D2.peg.4307 | -
MNXR136143_c | H2O + AIR ⇌ H+ + Glycolaldehyde + 0.5 O2 + 4-Amino-5-hydroxymethyl-2-methylpyrimidine + Phosphate | cytosol | - | Soil724D2|Soil724D2.peg.4494 | -
MNXR107168_c | 2-dehydro-3-deoxy-D-arabinonate ⇌ Pyruvate + Glycolaldehyde | cytosol | - | Soil724D2|Soil724D2.peg.5975 or Soil724D2|Soil724D2.peg.3433 or Soil724D2|Soil724D2.peg.135 or Soil724D2|Soil724D2.peg.4866 | -
MNXR102427_c | H+ + Lipoamide + Pyruvate → CO2 + S-Acetyldihydrolipoamide | cytosol | - | - | -
MNXR102430_c | Coenzyme A + S-Acetyldihydrolipoamide ⇌ Dihydrolipoamide + Acetyl-CoA | cytosol | - | - | -
MNXR100066_c | Dihydrolipoamide + Nicotinamide adenine dinucleotide → H+ + Nicotinamide adenine dinucleotide - reduced + Lipoamide | cytosol | - | Soil724D2|Soil724D2.peg.1953 or Soil724D2|Soil724D2.peg.2224 or Soil724D2|Soil724D2.peg.6037 | -
MNXR97451_c | Dihydrolipoamide + Isobutyryl-CoA ⇌ Coenzyme A + S 2 Methylpropionyl dihydrolipoamide | cytosol | - | Soil724D2|Soil724D2.peg.2883 or Soil724D2|Soil724D2.peg.40 | -
MNXR100913_c | H+ + Malonyl-[acyl-carrier protein] + Acetyl-CoA → Coenzyme A + Acetoacetyl-ACP + CO2 | cytosol | - | Soil724D2|Soil724D2.peg.1985 or Soil724D2|Soil724D2.peg.227 or Soil724D2|Soil724D2.peg.231 or (Soil724D2|Soil724D2.peg.227 and Soil724D2|Soil724D2.peg.231) | -
MNXR96373_c | 11 H+ + Acetoacetyl-ACP + 3 Malonyl-[acyl-carrier protein] + 8 Nicotinamide adenine dinucleotide phosphate - reduced → 3 CO2 + 4 H2O + 8 Nicotinamide adenine dinucleotide phosphate + 3 Acyl carrier protein + Decanoyl-ACP (n-C10:0ACP) | cytosol | - | Soil724D2|Soil724D2.peg.2487 or (Soil724D2|Soil724D2.peg.2487 and Soil724D2|Soil724D2.peg.4363) | -
MNXR99388_c | 3 H+ + Malonyl-[acyl-carrier protein] + 2 Nicotinamide adenine dinucleotide phosphate - reduced + Decanoyl-ACP (n-C10:0ACP) → CO2 + H2O + 2 Nicotinamide adenine dinucleotide phosphate + Dodecanoyl-ACP (n-C12:0ACP) + Acyl carrier protein | cytosol | - | Soil724D2|Soil724D2.peg.2487 or (Soil724D2|Soil724D2.peg.2487 and Soil724D2|Soil724D2.peg.4363) | -
MNXR95395_c | H+ + Dodecanoyl-ACP (n-C12:0ACP) + Phosphate → Dodecanoly-phosphate (n-C12:0) + Acyl carrier protein | cytosol | - | Soil724D2|Soil724D2.peg.228 or Soil724D2|Soil724D2.peg.232 | -
MNXR95869_c | Dodecanoly-phosphate (n-C12:0) + Glycerol 3-phosphate → H+ + 1-dodecanoyl-sn-glycerol 3-phosphate + Phosphate | cytosol | - | Soil724D2|Soil724D2.peg.3568 or Soil724D2|Soil724D2.peg.796 | -
MNXR95558_c | 1-dodecanoyl-sn-glycerol 3-phosphate + Dodecanoyl-ACP (n-C12:0ACP) → 1,2-didodecanoyl-sn-glycerol 3-phosphate + Acyl carrier protein | cytosol | - | - | -
MNXR97154_c | H+ + CTP + 1,2-didodecanoyl-sn-glycerol 3-phosphate → Diphosphate + CDP-1,2-didodecanoylglycerol | cytosol | - | Soil724D2|Soil724D2.peg.147 | -
MNXR102589_c | CDP-1,2-didodecanoylglycerol + Glycerol 3-phosphate → H+ + CMP + Phosphatidylglycerophosphate (didodecanoyl, n-C12:0) | cytosol | - | Soil724D2|Soil724D2.peg.120 or Soil724D2|Soil724D2.peg.6936 | -
MNXR102347_c | H2O + 1,2-didodecanoyl-sn-glycerol 3-phosphate → 1,2-Diacyl-sn-glycerol (didodecanoyl, n-C12:0) + Phosphate | cytosol | - | - | -
MNXR97091_c | ATP + 1,2-Diacyl-sn-glycerol (didodecanoyl, n-C12:0) → H+ + ADP + 1,2-didodecanoyl-sn-glycerol 3-phosphate | cytosol | - | Soil724D2|Soil724D2.peg.4273 or Soil724D2|Soil724D2.peg.516 | -
MNXR95146_c | Dodecanoate (n-C12:0) + ATP + Acyl carrier protein → Diphosphate + AMP + Dodecanoyl-ACP (n-C12:0ACP) | cytosol | - | Soil724D2|Soil724D2.peg.2208 or (Soil724D2|Soil724D2.peg.2208 and Soil724D2|Soil724D2.peg.228) | -
MNXR99392_c | 3 H+ + Malonyl-[acyl-carrier protein] + 2 Nicotinamide adenine dinucleotide phosphate - reduced + Dodecanoyl-ACP (n-C12:0ACP) → CO2 + H2O + 2 Nicotinamide adenine dinucleotide phosphate + Myristoyl-ACP (n-C14:0ACP) + Acyl carrier protein | cytosol | - | Soil724D2|Soil724D2.peg.2487 or (Soil724D2|Soil724D2.peg.2487 and Soil724D2|Soil724D2.peg.4363) | -
MNXR99398_c | 3 H+ + Malonyl-[acyl-carrier protein] + 2 Nicotinamide adenine dinucleotide phosphate - reduced + Myristoyl-ACP (n-C14:0ACP) → CO2 + H2O + Palmitoyl-ACP (n-C16:0ACP) + 2 Nicotinamide adenine dinucleotide phosphate + Acyl carrier protein | cytosol | - | Soil724D2|Soil724D2.peg.2487 or (Soil724D2|Soil724D2.peg.2487 and Soil724D2|Soil724D2.peg.4363) | -
MNXR99404_c | 3 H+ + Malonyl-[acyl-carrier protein] + Palmitoyl-ACP (n-C16:0ACP) + 2 Nicotinamide adenine dinucleotide phosphate - reduced → CO2 + H2O + Octadecanoyl-ACP (n-C18:0ACP) + 2 Nicotinamide adenine dinucleotide phosphate + Acyl carrier protein | cytosol | - | Soil724D2|Soil724D2.peg.2487 or (Soil724D2|Soil724D2.peg.2487 and Soil724D2|Soil724D2.peg.4363) | -
MNXR95148_c | ATP + Octanoate (n-C8:0) + Acyl carrier protein → Diphosphate + AMP + Octanoyl-ACP (n-C8:0ACP) | cytosol | - | Soil724D2|Soil724D2.peg.2208 or (Soil724D2|Soil724D2.peg.2208 and Soil724D2|Soil724D2.peg.228) | -
MNXR138014_c | H2O + Acyl carrier protein → H+ + Apoprotein + Pantetheine 4'-phosphate | cytosol | - | Soil724D2|Soil724D2.peg.5048 | -
MNXR95403_c | Coenzyme A + Apoprotein → H+ + Adenosine 3',5'-bisphosphate + Acyl carrier protein | cytosol | - | Soil724D2|Soil724D2.peg.5732 | -
MNXR96321_c | H2O + Adenosine 3',5'-bisphosphate → AMP + Phosphate | cytosol | - | - | -
MNXR123649_c | Coenzyme A + Myristoyl ACP ⇌ Tetradecanoyl-CoA (n-C14:0CoA) + Acyl carrier protein | cytosol | - | Soil724D2|Soil724D2.peg.230 | -
MNXR99129_c | H2O + Tetradecanoyl-CoA (n-C14:0CoA) → H+ + Coenzyme A + Tetradecanoate (n-C14:0) | cytosol | - | Soil724D2|Soil724D2.peg.4982 | -
MNXR94758_c | Tetradecanoate (n-C14:0) + ATP + 2-Acyl-sn-glycero-3-phosphoethanolamine (n-C14:0) → Diphosphate + AMP + Phosphatidylethanolamine (ditetradecanoyl, n-C14:0) | cytosol | - | Soil724D2|Soil724D2.peg.2208 | -
MNXR94772_c | Tetradecanoate (n-C14:0) + ATP + 2-Acyl-sn-glycero-3-phosphoglycerol (n-C14:0) → Diphosphate + AMP + Phosphatidylglycerol (ditetradecanoyl, n-C14:0) | cytosol | - | Soil724D2|Soil724D2.peg.2208 | -
MNXR99145_c | Coenzyme A + Tetradecanoate (n-C14:0) + ATP → Diphosphate + AMP + Tetradecanoyl-CoA (n-C14:0CoA) | cytosol | - | Soil724D2|Soil724D2.peg.5015 | -
MNXR126823_c | Tetradecanoyl-CoA (n-C14:0CoA) + Glycerol 3-phosphate → Coenzyme A + 1-tetradecanoyl-sn-glycerol 3-phosphate | cytosol | - | (Soil724D2|Soil724D2.peg.232 and Soil724D2|Soil724D2.peg.3568) or Soil724D2|Soil724D2.peg.796 | -
MNXR120588_c | H+ + 1-tetradecanoyl-sn-glycerol 3-phosphate + Myristoyl ACP → 1,2-ditetradecanoyl-sn-glycerol 3-phosphate + Acyl carrier protein | cytosol | - | Soil724D2|Soil724D2.peg.3575 | -